One subsystem of AGORA2 Eubacterium ramulus ATCC 29099, a genome-scale metabolic model of Eubacterium ramulus ATCC 29099, version 2.01: 18 reactions and 11 genes.

reaction | equation | compartment | EC | gene rule | PMID
1,4-beta-D-Glucan glucohydrolase | cellobiose + H2O -> 2 D-glucose | cytosol | 3.2.1.21 | g.208433.CDS.1172 | -
beta-glucosidase (methyl-alpha-D-glucoside) | H2O + alpha-Methyl-D-glucoside <-> D-glucose + methanol | cytosol | 3.2.1.21 | g.208433.CDS.1172 | -
beta-glucosidase | H2O + beta-Methylglucoside <-> D-glucose + methanol | cytosol | 3.2.1.21 | g.208433.CDS.1172 | -
Maltodextrin glucosidase (dextrin) | Dextrin + 5 H2O -> 6 D-glucose | cytosol | 3.2.1.20 | g.208433.CDS.790 or g.208433.CDS.712 | -
Isomaltose 6-alpha-D-glucanohydrolase | H2O + Isomaltose, Brachiose -> 2 D-glucose | cytosol | 3.2.1.10 | g.208433.CDS.790 or g.208433.CDS.712 | -
Amylomaltase (maltotriose) | Maltose + maltotriose -> D-glucose + Maltotetraose | cytosol | 2.4.1.25 | g.208433.CDS.2564 or g.208433.CDS.1131 | -
Amylomaltase (maltotetraose) | Maltose + Maltotetraose -> D-glucose + maltopentaose | cytosol | 2.4.1.25 | g.208433.CDS.2564 or g.208433.CDS.1131 | -
Amylomaltase (maltopentaose) | Maltose + maltopentaose -> D-glucose + Maltohexaose | cytosol | 2.4.1.25 | g.208433.CDS.2564 or g.208433.CDS.1131 | -
Amylomaltase (maltohexaose) | Maltose + Maltohexaose -> D-glucose + maltoheptaose | cytosol | 2.4.1.25 | g.208433.CDS.2564 or g.208433.CDS.1131 | -
Maltodextrin glucosidase (maltoheptaose) | H2O + maltoheptaose -> D-glucose + Maltohexaose | cytosol | 3.2.1.1 | g.208433.CDS.790 or g.208433.CDS.712 | -
Maltodextrin glucosidase (maltohexaose) | H2O + Maltohexaose -> D-glucose + maltopentaose | cytosol | 3.2.1.1 | g.208433.CDS.790 or g.208433.CDS.712 | -
Maltodextrin glucosidase (maltopentaose) | H2O + maltopentaose -> D-glucose + Maltotetraose | cytosol | 3.2.1.1 | g.208433.CDS.790 or g.208433.CDS.712 | -
Maltodextrin glucosidase (maltotetraose) | H2O + Maltotetraose -> D-glucose + maltotriose | cytosol | 3.2.1.1 | g.208433.CDS.790 or g.208433.CDS.712 | -
Maltodextrin Glucosidase (Maltotriose) | H2O + maltotriose -> D-glucose + Maltose | cytosol | 3.2.1.20 | g.208433.CDS.790 or g.208433.CDS.712 | -
Alpha-Glucosidase | H2O + Maltose -> 2 D-glucose | cytosol | 3.2.1.20 | g.208433.CDS.790 or g.208433.CDS.712 | -
maltose O-acetyltransferase | Acetyl-CoA + Maltose <-> Acetyl-maltose + CoA | cytosol | 2.3.1.79 | g.208433.CDS.883 or g.208433.CDS.1774 | -
Glycogen phosphorylase | Glycogen + H+ + phosphate <-> D-Glucose 1-phosphate + glycogen(n-1) | cytosol | 2.4.1.1 | g.208433.CDS.2781 or g.208433.CDS.185 | -
Glycogen synthase ADPGlc | ADP alpha-D-glucoside(2-) + glycogen(n-1) <-> ADP + Glycogen | cytosol | 2.4.1.21 | g.208433.CDS.1589 or g.208433.CDS.818 | -

Genes: g.208433.CDS.2564, g.208433.CDS.1131, g.208433.CDS.1172, g.208433.CDS.790, g.208433.CDS.712, g.208433.CDS.2781, g.208433.CDS.185, g.208433.CDS.1589, g.208433.CDS.818, g.208433.CDS.883, g.208433.CDS.1774

Subsystem: Starch and sucrose metabolism